A KEGG organism pathway
Organism: Magnetospirillum gryphiswaldense MSR-1 v2 (Prokaryotes > Bacteria > Alphaproteobacteria > Magnetospirillum)
Projected from a reference pathway through KEGG orthologs, so not all of it need apply to this organism.
Only part of this genome's gene assignments is listed here.

Genes:
- metH (MGMSRv2__2672): 5-methyltetrahydrofolate--homocysteine methyltransferase [K00548; EC 2.1.1.13]
- glyA (MGMSRv2__1173): serine hydroxymethyltransferase [K00600; EC 2.1.2.1]

This pathway is Folate transport and metabolism - Magnetospirillum gryphiswaldense MSR-1 v2.
KEGG pathway mgy04981
Class: Organismal Systems > Digestive system
